One subsystem of blankName (saracardoso/Metabolic_Models), a genome-scale metabolic model of Homo sapiens: 45 reactions and 44 genes.

reaction | equation | compartment | EC | gene rule | PMID
MAR07200 | [protein]-L-serine + UDP-xylose → H+ + UDP + Xyl-L-Ser-[protein] | endoplasmic reticulum | 2.4.2.26 | XYLT2 or XYLT1 | -
MAR07202 | UDP-galactose + Xyl-L-Ser-[protein] → Gal-Xyl-L-Ser-[protein] + H+ + UDP | Golgi apparatus | 2.4.1.133 | B4GALT7 | -
MAR07203 | Gal-Xyl-L-Ser-[protein] + UDP-galactose → Gal2-Xyl-L-Ser-[protein] + H+ + UDP | Golgi apparatus | 2.4.1.134 | B3GALT6 | -
MAR07205 | Gal2-Xyl-L-Ser-[protein] + UDP-glucuronate → 3-beta-D-glucuronosyl-3-beta-D-galactosyl-4-beta-D-galactosyl-O-beta-D-xylosylprotein + H+ + UDP | Golgi apparatus | 2.4.1.135 | B3GAT1 or B3GAT2 or B3GAT3 | -
MAR07206 | 3-beta-D-glucuronosyl-3-beta-D-galactosyl-4-beta-D-galactosyl-O-beta-D-xylosylprotein + UDP-N-acetyl-D-galactosamine → chondroitin sulfate precursor (GalNAc-GlcA-(Gal)2-Xyl-L-Ser (protein)) + H+ + UDP | Golgi apparatus | 2.4.1.174 | CSGALNACT1 or CSGALNACT2 | -
MAR07491 | chondroitin sulfate precursor (GalNAc-GlcA-(Gal)2-Xyl-L-Ser (protein)) + 2 PAPS → chondroitin sulfate A (GalNAc4S-GlcA), B (IdoA2S-GalNAc4S), and E (GalNAc4,6diS-GlcA), precursor 1 + 2 H+ + 2 PAP | Golgi apparatus | 2.8.2.5, 2.8.2.35 | CHST12 or CHST14 or CHST11 or CHST13 | - Closed in the default model.
MAR07492 | chondroitin sulfate A (GalNAc4S-GlcA), B (IdoA2S-GalNAc4S), and E (GalNAc4,6diS-GlcA), precursor 1 + 2 PAPS → chondroitin sulfate E (GalNAc4,6diS-GlcA), precursor 2 + 2 H+ + 2 PAP | Golgi apparatus | 2.8.2.17 | CHST7 | - Closed in the default model.
MAR07493 | chondroitin sulfate E (GalNAc4,6diS-GlcA), precursor 2 + UDP-glucuronate → chondroitin sulfate E (GalNAc4,6diS-GlcA), precursor 3 + H+ + UDP | Golgi apparatus | 2.4.1.175, 2.4.1.226 | CHPF2 or CHPF or CHSY1 or CHSY3 | - Closed in the default model.
MAR07494 | chondroitin sulfate E (GalNAc4,6diS-GlcA), precursor 3 + UDP-N-acetylglucosamine → chondroitin sulfate E (GalNAc4,6diS-GlcA), precursor 4 + H+ + UDP | Golgi apparatus | 2.4.1.226 | CHPF or CHSY1 or CSGALNACT1 or CSGALNACT2 or CHSY3 | - Closed in the default model.
MAR07551 | chondroitin sulfate E (GalNAc4,6diS-GlcA), precursor 4 + PAPS → chondroitin sulfate E (GalNAc4,6diS-GlcA), precursor 5a + H+ + PAP | Golgi apparatus | - | CHST12 or CHST14 or CHST11 or CHST13 | - Closed in the default model.
MAR07553 | chondroitin sulfate E (GalNAc4,6diS-GlcA), precursor 5a + PAPS → chondroitin sulfate E (GalNAc4,6diS-GlcA) proteoglycan + H+ + PAP | Golgi apparatus | 2.8.2.17 | CHST7 | - Closed in the default model.
MAR07552 | chondroitin sulfate E (GalNAc4,6diS-GlcA), precursor 4 + PAPS → chondroitin sulfate E (GalNAc4,6diS-GlcA), precursor 5b + H+ + PAP | Golgi apparatus | 2.8.2.17, 2.8.2.33 | CHST3 or CHST7 or CHST15 | - Closed in the default model.
MAR07554 | chondroitin sulfate E (GalNAc4,6diS-GlcA), precursor 5b + PAPS → chondroitin sulfate E (GalNAc4,6diS-GlcA) proteoglycan + H+ + PAP | Golgi apparatus | - | - | 10956661 Closed in the default model.
MAR07495 | chondroitin sulfate A (GalNAc4S-GlcA), B (IdoA2S-GalNAc4S), and E (GalNAc4,6diS-GlcA), precursor 1 + UDP-glucuronate → chondroitin sulfate A (GalNAc4S-GlcA) and B (IdoA2S-GalNAc4S), precursor 2 + H+ + UDP | Golgi apparatus | 2.4.1.175, 2.4.1.226 | CHPF2 or CHPF or CHSY1 or CHSY3 | - Closed in the default model.
MAR07496 | chondroitin sulfate A (GalNAc4S-GlcA) and B (IdoA2S-GalNAc4S), precursor 2 + UDP-N-acetylglucosamine → chondroitin sulfate A (GalNAc4S-GlcA) and B (IdoA2S-GalNAc4S), precursor 3 + H+ + UDP | Golgi apparatus | 2.4.1.226 | CHPF or CHSY1 or CSGALNACT1 or CSGALNACT2 or CHSY3 | - Closed in the default model.
MAR07497 | chondroitin sulfate A (GalNAc4S-GlcA) and B (IdoA2S-GalNAc4S), precursor 3 → chondroitin sulfate B (IdoA2S-GalNAc4S), precursor 4 | Golgi apparatus | - | - | - Closed in the default model.
MAR07509 | chondroitin sulfate B (IdoA2S-GalNAc4S), precursor 4 + PAPS → chondroitin sulfate B (IdoA2S-GalNAc4s), precursor 5 + H+ + PAP | Golgi apparatus | 2.8.2.5, 2.8.2.35 | CHST12 or CHST14 or CHST11 or CHST13 | - Closed in the default model.
MAR07510 | chondroitin sulfate B (IdoA2S-GalNAc4s), precursor 5 + PAPS → chondroitin sulfate B - dermatan sulfate (IdoA2S-GalNAc4S) proteoglycan + H+ + PAP | Golgi apparatus | 5.1.3.19, 2.8.2.- | DSE or UST | - Closed in the default model.
MAR07498 | chondroitin sulfate A (GalNAc4S-GlcA) and B (IdoA2S-GalNAc4S), precursor 3 + PAPS → chondroitin sulfate A (GalNAc4S-GlcA) proteoglycan + H+ + PAP | Golgi apparatus | - | CHST12 or CHST14 or CHST11 or CHST13 | - Closed in the default model.
MAR07519 | chondroitin sulfate precursor (GalNAc-GlcA-(Gal)2-Xyl-L-Ser (protein)) + 2 PAPS → chondroitin sulfate C (GalNAc6S-GlcA) and D (GlcNAc6S-GlcA2S), precursor 1 + 2 H+ + 2 PAP | Golgi apparatus | 2.8.2.17, 2.8.2.33 | CHST3 or CHST7 or CHST15 | -
MAR07490 | chondroitin sulfate C (GalNAc6S-GlcA) and D (GlcNAc6S-GlcA2S), precursor 1 + 2 PAPS → chondroitin sulfate E (GalNAc4,6diS-GlcA), precursor 2 + 2 H+ + 2 PAP | Golgi apparatus | - | - | - Closed in the default model.
MAR07520 | chondroitin sulfate C (GalNAc6S-GlcA) and D (GlcNAc6S-GlcA2S), precursor 1 + UDP-glucuronate → chondroitin sulfate C (GalNAc6S-GlcA), precursor 2 + H+ + UDP | Golgi apparatus | 2.4.1.175, 2.4.1.226 | CHPF2 or CHPF or CHSY1 or CHSY3 | -
MAR07521 | chondroitin sulfate C (GalNAc6S-GlcA), precursor 2 + UDP-N-acetylglucosamine → chondroitin sulfate C (GalNAc6S-GlcA), precursor 3 + H+ + UDP | Golgi apparatus | 2.4.1.226 | CHPF or CHSY1 or CSGALNACT1 or CSGALNACT2 or CHSY3 | -
MAR07522 | chondroitin sulfate C (GalNAc6S-GlcA), precursor 3 + PAPS → chondroitin sulfate C (GalNAc6S-GlcA) proteoglycan + H+ + PAP | Golgi apparatus | 2.8.2.17, 2.8.2.33 | CHST3 or CHST7 or CHST15 | -
MAR07534 | chondroitin sulfate C (GalNAc6S-GlcA) and D (GlcNAc6S-GlcA2S), precursor 1 + PAPS → chondroitin sulfate D (GlcNAc6S-GlcA2S) precursor 2 + H+ + PAP | Golgi apparatus | 2.8.2.- | UST | - Closed in the default model.
MAR07535 | chondroitin sulfate D (GlcNAc6S-GlcA2S) precursor 2 + UDP-glucuronate → chondroitin sulfate D (GlcNAc6S-GlcA2S), precursor 3 + H+ + UDP | Golgi apparatus | 2.4.1.175, 2.4.1.226 | CHPF2 or CHPF or CHSY1 or CHSY3 | - Closed in the default model.
MAR07536 | chondroitin sulfate D (GlcNAc6S-GlcA2S), precursor 3 + UDP-N-acetylglucosamine → chondroitin sulfate D (GlcNAc6S-GlcA2S), precursor 4 + H+ + UDP | Golgi apparatus | 2.4.1.226 | CHPF or CHSY1 or CSGALNACT1 or CSGALNACT2 or CHSY3 | - Closed in the default model.
MAR07537 | chondroitin sulfate D (GlcNAc6S-GlcA2S), precursor 4 + PAPS → chondroitin sulfate D (GlcNAc6S-GlcA2S), precursor 5 + H+ + PAP | Golgi apparatus | 2.8.2.17, 2.8.2.33 | CHST3 or CHST7 or CHST15 | - Closed in the default model.
MAR07538 | chondroitin sulfate D (GlcNAc6S-GlcA2S), precursor 5 + PAPS → chondroitin sulfate D (GlcNAc6S-GlcA2S) proteoglycan + H+ + PAP | Golgi apparatus | 2.8.2.- | UST | - Closed in the default model.
MAR07207 | 3-beta-D-glucuronosyl-3-beta-D-galactosyl-4-beta-D-galactosyl-O-beta-D-xylosylprotein + UDP-N-acetylglucosamine → H+ + heparan sulfate, precursor 1 + UDP | Golgi apparatus | 2.4.1.223 | EXTL3 or EXTL2 | -
MAR07208 | heparan sulfate, precursor 1 + UDP-glucuronate → H+ + heparan sulfate, precursor 2 + UDP | Golgi apparatus | 2.4.1.224, 2.4.1.225 | EXT2 and EXT1 | -
MAR07209 | heparan sulfate, precursor 2 + UDP-N-acetylglucosamine → H+ + heparan sulfate, precursor 3 + UDP | Golgi apparatus | 2.4.1.223, 2.4.1.224, 2.4.1.225 | (EXT2 and EXT1) or EXTL3 or EXTL1 | -
MAR07210 | heparan sulfate, precursor 3 + UDP-glucuronate → H+ + heparan sulfate, precursor 4 + UDP | Golgi apparatus | 2.4.1.224, 2.4.1.225 | EXT2 and EXT1 | -
MAR07211 | heparan sulfate, precursor 4 + UDP-N-acetylglucosamine → H+ + heparan sulfate, precursor 5 + UDP | Golgi apparatus | 2.4.1.223, 2.4.1.224, 2.4.1.225 | (EXT2 and EXT1) or EXTL3 or EXTL1 | -
MAR07212 | heparan sulfate, precursor 5 + UDP-glucuronate → H+ + heparan sulfate, precursor 6 + UDP | Golgi apparatus | 2.4.1.224, 2.4.1.225 | EXT2 and EXT1 | -
MAR07213 | heparan sulfate, precursor 6 + UDP-N-acetylglucosamine → H+ + heparan sulfate, precursor 7 + UDP | Golgi apparatus | 2.4.1.223, 2.4.1.224, 2.4.1.225 | (EXT2 and EXT1) or EXTL3 or EXTL1 | -
MAR07214 | heparan sulfate, precursor 7 + UDP-glucuronate → H+ + heparan sulfate, precursor 8 + UDP | Golgi apparatus | 2.4.1.224, 2.4.1.225 | EXT2 and EXT1 | -
MAR07215 | heparan sulfate, precursor 8 + UDP-N-acetylglucosamine → H+ + heparan sulfate, precursor 9 + UDP | Golgi apparatus | 2.4.1.223, 2.4.1.224, 2.4.1.225 | (EXT2 and EXT1) or EXTL3 or EXTL1 | -
MAR07216 | 4 H2O + heparan sulfate, precursor 9 + 4 PAPS → 4 acetate + 4 H+ + heparan sulfate, precursor 10 + 4 PAP | Golgi apparatus | 2.8.2.8 | NDST1 or NDST4 or NDST3 or NDST2 or ENSG00000272916 | -
MAR07217 | heparan sulfate, precursor 10 → heparan sulfate, precursor 11 | Golgi apparatus | 5.1.3.17 | GLCE | -
MAR07218 | heparan sulfate, precursor 11 + 2 PAPS → 2 H+ + heparan sulfate, precursor 12 + 2 PAP | Golgi apparatus | 2.8.2.- | HS2ST1 | -
MAR07219 | heparan sulfate, precursor 12 + 3 PAPS → 3 H+ + heparan sulfate, precursor 13 + 3 PAP | Golgi apparatus | 2.8.2.- | HS6ST1 or HS6ST2 or HS6ST3 | -
MAR07220 | heparan sulfate, precursor 13 + PAPS → H+ + heparan sulfate, precursor 14 + PAP | Golgi apparatus | 2.8.2.23 | HS3ST1 or HS3ST4 or HS3ST5 | -
MAR07221 | heparan sulfate, precursor 14 + PAPS → H+ + heparan sulfate, precursor 15 + PAP | Golgi apparatus | 2.8.2.23, 2.8.2.29 | HS3ST2 or HS3ST4 or HS3ST5 | -
MAR07222 | heparan sulfate, precursor 15 + PAPS → H+ + heparan sulfate proteoglycan + PAP | Golgi apparatus | 2.8.2.23, 2.8.2.30 | HS3ST1 or HS3ST3B1 or HS3ST3A1 or HS3ST6 or HS3ST4 or HS3ST5 | -

Subsystem: Chondroitin / heparan sulfate biosynthesis